Pentose Phosphate Pathway in Escherichia coli str. K-12 substr. MG1655
Subsystem of tsampler (dmccloskey/thermodynamics), a genome-scale metabolic model of Escherichia coli str. K-12 substr. MG1655. It holds 19 reactions and 15 genes.

1. 2-dehydro-3-deoxy-phosphogluconate aldolase, EC 4.1.2.14, 4.1.2.55
   2-Dehydro-3-deoxy-D-gluconate 6-phosphate [cytosol] -> Pyruvate [cytosol] + Glyceraldehyde 3-phosphate [cytosol] + EDA_plus
   Genes: eda [b1850]

2. transaldolase, EC 2.2.1.2
   Glyceraldehyde 3-phosphate [cytosol] + Sedoheptulose 7-phosphate [cytosol] -> D-Erythrose 4-phosphate [cytosol] + D-Fructose 6-phosphate [cytosol] + TALA_plus
   Genes: talA [b2464] or talB [b0008]

3. transketolase, EC 2.2.1.1
   D-Erythrose 4-phosphate [cytosol] + D-Xylulose 5-phosphate [cytosol] -> Glyceraldehyde 3-phosphate [cytosol] + D-Fructose 6-phosphate [cytosol] + TKT2_plus
   Genes: tktA [b2935] or tktB [b2465]

4. TALA_reverse
   D-Erythrose 4-phosphate [cytosol] + D-Fructose 6-phosphate [cytosol] -> Glyceraldehyde 3-phosphate [cytosol] + Sedoheptulose 7-phosphate [cytosol] + TALA_reverse_plus
   Genes: talA [b2464] or talB [b0008]

5. TKT1_reverse
   Glyceraldehyde 3-phosphate [cytosol] + Sedoheptulose 7-phosphate [cytosol] -> alpha-D-Ribose 5-phosphate [cytosol] + D-Xylulose 5-phosphate [cytosol] + TKT1_reverse_plus
   Genes: tktA [b2935] or tktB [b2465]

6. ribose-5-phosphate isomerase, EC 5.3.1.6
   alpha-D-Ribose 5-phosphate [cytosol] -> D-Ribulose 5-phosphate [cytosol] + RPI_plus
   Genes: rpiA [b2914] or rpiB [b4090]

7. ribulose 5-phosphate 3-epimerase, EC 5.1.3.1
   D-Ribulose 5-phosphate [cytosol] -> D-Xylulose 5-phosphate [cytosol] + RPE_plus
   Genes: sgcE [b4301] or rpe [b3386]

8. transketolase, EC 2.2.1.1
   alpha-D-Ribose 5-phosphate [cytosol] + D-Xylulose 5-phosphate [cytosol] -> Glyceraldehyde 3-phosphate [cytosol] + Sedoheptulose 7-phosphate [cytosol] + TKT1_plus
   Genes: tktA [b2935] or tktB [b2465]

9. TKT2_reverse
   Glyceraldehyde 3-phosphate [cytosol] + D-Fructose 6-phosphate [cytosol] -> D-Erythrose 4-phosphate [cytosol] + D-Xylulose 5-phosphate [cytosol] + TKT2_reverse_plus
   Genes: tktA [b2935] or tktB [b2465]

10. FBA3_reverse
   Dihydroxyacetone phosphate [cytosol] + D-Erythrose 4-phosphate [cytosol] -> Sedoheptulose 1,7-bisphosphate [cytosol] + FBA3_reverse_plus
   Genes: fbaA [b2925]

11. Sedoheptulose 1,7-bisphosphate D-glyceraldehyde-3-phosphate-lyase, EC 4.1.2, 4.1.2.13
   Sedoheptulose 1,7-bisphosphate [cytosol] -> Dihydroxyacetone phosphate [cytosol] + D-Erythrose 4-phosphate [cytosol] + FBA3_plus
   Genes: fbaA [b2925]

12. RPE_reverse
   D-Xylulose 5-phosphate [cytosol] -> D-Ribulose 5-phosphate [cytosol] + RPE_reverse_plus
   Genes: sgcE [b4301] or rpe [b3386]

13. RPI_reverse
   D-Ribulose 5-phosphate [cytosol] -> alpha-D-Ribose 5-phosphate [cytosol] + RPI_reverse_plus
   Genes: rpiA [b2914] or rpiB [b4090]

14. phosphofructokinase (s7p), EC 2.7.1, 2.7.1.11
   ATP [cytosol] + Sedoheptulose 7-phosphate [cytosol] -> ADP [cytosol] + H+ [cytosol] + Sedoheptulose 1,7-bisphosphate [cytosol] + PFK_3_plus
   Genes: pfkA [b3916]

15. 6-phosphogluconate dehydratase, EC 4.2.1.12
   6-Phospho-D-gluconate [cytosol] -> H2O [cytosol] + 2-Dehydro-3-deoxy-D-gluconate 6-phosphate [cytosol] + EDD_plus
   Genes: edd [b1851]

16. glucose 6-phosphate dehydrogenase, EC 1.1.1.363, 1.1.1.49
   NADP+ [cytosol] + D-Glucose 6-phosphate [cytosol] -> NADPH [cytosol] + H+ [cytosol] + 6-phospho-D-glucono-1,5-lactone [cytosol] + G6PDH2r_plus
   Genes: zwf [b1852]

17. 6-phosphogluconolactonase, EC 3.1.1.31
   H2O [cytosol] + 6-phospho-D-glucono-1,5-lactone [cytosol] -> H+ [cytosol] + 6-Phospho-D-gluconate [cytosol] + PGL_plus
   Genes: pgl [b0767]

18. phosphogluconate dehydrogenase, EC 1.1.1.351, 1.1.1.44
   NADP+ [cytosol] + 6-Phospho-D-gluconate [cytosol] -> NADPH [cytosol] + D-Ribulose 5-phosphate [cytosol] + CO2 [cytosol] + GND_plus
   Genes: gnd [b2029]

19. G6PDH2r_reverse
   NADPH [cytosol] + H+ [cytosol] + 6-phospho-D-glucono-1,5-lactone [cytosol] -> NADP+ [cytosol] + D-Glucose 6-phosphate [cytosol] + G6PDH2r_reverse_plus
   Genes: zwf [b1852]

Genes: eda, edd, fbaA, zwf, gnd, pfkA, pgl, sgcE, rpe, rpiA, rpiB, talA, talB, tktA, tktB